Carbon metabolism - Escherichia coli O83:H1 NRG 857C (AIEC)
KEGG pathway eln01200
Organism: Escherichia coli O83:H1 NRG 857C (AIEC) (Prokaryotes > Bacteria > Enterobacteria > Escherichia)
Genes are placed on KEGG's reference pathway by orthology. The organism may not use every step.
Class: Pathway map

Carbon metabolism is the most basic aspect of life. This map presents an overall view of central carbon metabolism, where the number of carbons is shown for each compound denoted by a circle, excluding a cofactor (CoA, CoM, THF, or THMPT) that is replaced by an asterisk. The map contains carbon utilization pathways of glycolysis (map00010), pentose phosphate pathway (map00030), and citrate cycle (map00020), and six known carbon fixation pathways (map00710 and map00720) as well as some pathways of methane metabolism (map00680). The six carbon fixation pathways are: (1) reductive pentose phosphate cycle (Calvin cycle) in plants and cyanobacteria that perform oxygenic photosynthesis, (2) reductive citrate cycle in photosynthetic green sulfur bacteria and some chemolithoautotrophs, (3) 3-hydroxypropionate bi-cycle in photosynthetic green nonsulfur bacteria, two variants of 4-hydroxybutyrate pathways in Crenarchaeota called (4) hydroxypropionate-hydroxybutyrate cycle and (5) dicarboxylate-hydroxybutyrate cycle, and (6) reductive acetyl-CoA pathway in methanogenic bacteria.

## Pentose phosphate pathway (Pentose phosphate cycle) (module M00004, complete in this genome)
Step 1: beta-D-Glucose 6-phosphate => D-Glucono-1,5-lactone 6-phosphate. beta-D-Glucose 6-phosphate + NADP+ <=> D-Glucono-1,5-lactone 6-phosphate + NADPH + H+ (R02736, EC 1.1.1.363, 1.1.1.49). Catalysed by glucose-6-phosphate 1-dehydrogenase: NRG857_09280. Alternatively: beta-D-Glucose 6-phosphate + NAD+ <=> D-Glucono-1,5-lactone 6-phosphate + NADH + H+ (R10907, EC 1.1.1.363). Catalysed by glucose-6-phosphate 1-dehydrogenase: NRG857_09280.
Step 2: D-Glucono-1,5-lactone 6-phosphate => 6-Phospho-D-gluconate. D-Glucono-1,5-lactone 6-phosphate + H2O <=> 6-Phospho-D-gluconate (R02035, EC 3.1.1.31). Catalysed by 6-phosphogluconolactonase: NRG857_03400.
Step 3: 6-Phospho-D-gluconate => D-Ribulose 5-phosphate. 6-Phospho-D-gluconate + NADP+ <=> D-Ribulose 5-phosphate + CO2 + NADPH + H+ (R01528, EC 1.1.1.44). Catalysed by 6-phosphogluconate dehydrogenase: NRG857_10345. Alternatively: 6-Phospho-D-gluconate + NAD+ <=> D-Ribulose 5-phosphate + CO2 + NADH + H+ (R10221, EC 1.1.1.343). Catalysed by 6-phosphogluconate dehydrogenase: NRG857_10345.
Step 4: D-Ribulose 5-phosphate <=> D-Xylulose 5-phosphate (R01529, EC 5.1.3.1). Catalysed by ribulose-phosphate 3-epimerase: NRG857_10065, NRG857_16760.
Step 5: From the product of step 3: D-Ribulose 5-phosphate <=> D-Ribose 5-phosphate. D-Ribose 5-phosphate <=> D-Ribulose 5-phosphate (R01056, EC 5.3.1.6). Catalysed by ribose 5-phosphate isomerase A: NRG857_14300; ribose 5-phosphate isomerase B: NRG857_10090, NRG857_20520.
Step 6: D-Ribose 5-phosphate + D-Xylulose 5-phosphate <=> Sedoheptulose 7-phosphate + D-Glyceraldehyde 3-phosphate. Sedoheptulose 7-phosphate + D-Glyceraldehyde 3-phosphate <=> D-Ribose 5-phosphate + D-Xylulose 5-phosphate (R01641, EC 2.2.1.1). Catalysed by transketolase: NRG857_12300, NRG857_14420, NRG857_19045.
Step 7: Sedoheptulose 7-phosphate + D-Glyceraldehyde 3-phosphate <=> D-Erythrose 4-phosphate + D-Fructose 6-phosphate (R08575, EC 2.2.1.2). Catalysed by transaldolase: NRG857_00045, NRG857_12295.
Step 8: D-Erythrose 4-phosphate + D-Xylulose 5-phosphate <=> D-Fructose 6-phosphate + D-Glyceraldehyde 3-phosphate. D-Fructose 6-phosphate + D-Glyceraldehyde 3-phosphate <=> D-Erythrose 4-phosphate + D-Xylulose 5-phosphate (R01067, EC 2.2.1.1). Catalysed by transketolase: NRG857_12300, NRG857_14420, NRG857_19045.
Step 9: D-Fructose 6-phosphate <=> alpha-D-Glucose 6-phosphate. alpha-D-Glucose 6-phosphate <=> D-Fructose 6-phosphate (R13199, EC 5.3.1.9). Catalysed by glucose-6-phosphate isomerase: pgi (NRG857_20110).
Step 10: alpha-D-Glucose 6-phosphate <=> beta-D-Glucose 6-phosphate (R02739, EC 5.3.1.9). Catalysed by glucose-6-phosphate isomerase: pgi.

## Glycolysis (Embden-Meyerhof pathway), glucose => pyruvate (module M00001, complete in this genome)
Step 1: alpha-D-Glucose => alpha-D-Glucose 6-phosphate. ATP + alpha-D-Glucose <=> ADP + alpha-D-Glucose 6-phosphate (R01786, EC 2.7.1.2). Catalysed by glucokinase: glk (NRG857_12000).
Step 2: alpha-D-Glucose 6-phosphate <=> D-Fructose 6-phosphate. Reaction R13199 (pgi), as in step 9 of module M00004.
Step 3: D-Fructose 6-phosphate => D-Fructose 1,6-bisphosphate. ATP + D-Fructose 6-phosphate <=> ADP + D-Fructose 1,6-bisphosphate (R00756, EC 2.7.1.11). Catalysed by 6-phosphofructokinase 1: NRG857_19550; 6-phosphofructokinase 2: NRG857_08635.
Step 4: D-Fructose 1,6-bisphosphate <=> Glycerone phosphate + D-Glyceraldehyde 3-phosphate (R01068, EC 4.1.2.13). Catalysed by fructose-bisphosphate aldolase, class II: NRG857_14340, NRG857_18185, NRG857_18190; fructose-bisphosphate aldolase, class I: NRG857_10645.
Step 5: Glycerone phosphate <=> D-Glyceraldehyde 3-phosphate. D-Glyceraldehyde 3-phosphate <=> Glycerone phosphate (R01015, EC 5.3.1.1). Catalysed by triosephosphate isomerase (TIM): tpiA (NRG857_19565).
Step 6: D-Glyceraldehyde 3-phosphate <=> 3-Phospho-D-glyceroyl phosphate. D-Glyceraldehyde 3-phosphate + Orthophosphate + NAD+ <=> 3-Phospho-D-glyceroyl phosphate + NADH + H+ (R01061, EC 1.2.1.12). Catalysed by glyceraldehyde 3-phosphate dehydrogenase (phosphorylating): NRG857_07010, NRG857_08910.
Step 7: 3-Phospho-D-glyceroyl phosphate <=> 3-Phospho-D-glycerate. ATP + 3-Phospho-D-glycerate <=> ADP + 3-Phospho-D-glyceroyl phosphate (R01512, EC 2.7.2.3). Catalysed by phosphoglycerate kinase: pgk (NRG857_14345).
Step 8: 3-Phospho-D-glycerate <=> 2-Phospho-D-glycerate. 2-Phospho-D-glycerate <=> 3-Phospho-D-glycerate (R01518, EC 5.4.2.11, 5.4.2.12). Catalysed by 2,3-bisphosphoglycerate-dependent phosphoglycerate mutase: gpmA (NRG857_03340); 2,3-bisphosphoglycerate-independent phosphoglycerate mutase: NRG857_17970; 2,3-bisphosphoglycerate-dependent phosphoglycerate mutase: NRG857_22235.
Step 9: 2-Phospho-D-glycerate <=> Phosphoenolpyruvate. 2-Phospho-D-glycerate <=> Phosphoenolpyruvate + H2O (R00658, EC 4.2.1.11). Catalysed by enolase 1/2/3: eno (NRG857_13605).
Step 10: Phosphoenolpyruvate => Pyruvate. ATP + Pyruvate <=> ADP + Phosphoenolpyruvate (R00200, EC 2.7.1.40). Catalysed by pyruvate kinase: NRG857_08395, NRG857_09295.

## Citrate cycle (TCA cycle, Krebs cycle) (module M00009, complete in this genome)
Step 1: Acetyl-CoA + Oxaloacetate <=> Citrate. Citrate + CoA <=> Acetyl-CoA + H2O + Oxaloacetate (R00351, EC 2.3.3.1, 2.3.3.5). Catalysed by citrate synthase: gltA (NRG857_03205); 2-methylcitrate synthase: NRG857_01630.
Step 2: Citrate => Isocitrate. Citrate <=> cis-Aconitate + H2O (R01325, EC 4.2.1.3). Catalysed by aconitate hydratase: NRG857_03425, NRG857_06560; aconitate hydratase 2 / 2-methylisocitrate dehydratase: NRG857_00615. Then: Isocitrate <=> cis-Aconitate + H2O (R01900, EC 4.2.1.3). Catalysed by aconitate hydratase: NRG857_03425, NRG857_06560; aconitate hydratase 2 / 2-methylisocitrate dehydratase: NRG857_00615. Alternatively: Citrate <=> Isocitrate (R01324, EC 4.2.1.3). Catalysed by aconitate hydratase: NRG857_03425, NRG857_06560; aconitate hydratase 2 / 2-methylisocitrate dehydratase: NRG857_00615.
Step 3: Isocitrate => 2-Oxoglutarate. Isocitrate + NADP+ <=> Oxalosuccinate + NADPH + H+ (R01899, EC 1.1.1.42). Catalysed by isocitrate dehydrogenase: NRG857_05485. Then: Oxalosuccinate <=> 2-Oxoglutarate + CO2 (R00268, EC 1.1.1.42). Catalysed by isocitrate dehydrogenase: NRG857_05485. Alternatively: Isocitrate + NADP+ <=> 2-Oxoglutarate + CO2 + NADPH + H+ (R00267, EC 1.1.1.42). Catalysed by isocitrate dehydrogenase: NRG857_05485.
Step 4: 2-Oxoglutarate + Enzyme N6-(lipoyl)lysine => [Dihydrolipoyllysine-residue succinyltransferase] S-succinyldihydrolipoyllysine. 2-Oxoglutarate + Thiamin diphosphate <=> 3-Carboxy-1-hydroxypropyl-ThPP + CO2 (R00621, EC 1.2.4.2). Catalysed by 2-oxoglutarate dehydrogenase E1 component: sucA (NRG857_03230), sucA (NRG857_20255). Then: 3-Carboxy-1-hydroxypropyl-ThPP + Enzyme N6-(lipoyl)lysine <=> [Dihydrolipoyllysine-residue succinyltransferase] S-succinyldihydrolipoyllysine + Thiamin diphosphate (R03316, EC 1.2.4.2). Catalysed by 2-oxoglutarate dehydrogenase E1 component: sucA. Alternatively: 2-Oxoglutarate + Enzyme N6-(lipoyl)lysine <=> [Dihydrolipoyllysine-residue succinyltransferase] S-succinyldihydrolipoyllysine + CO2 (R01700, EC 1.2.4.2). Catalysed by 2-oxoglutarate dehydrogenase E1 component: sucA.
Step 5: [Dihydrolipoyllysine-residue succinyltransferase] S-succinyldihydrolipoyllysine => Succinyl-CoA + Enzyme N6-(dihydrolipoyl)lysine. Succinyl-CoA + Enzyme N6-(dihydrolipoyl)lysine <=> CoA + [Dihydrolipoyllysine-residue succinyltransferase] S-succinyldihydrolipoyllysine (R02570, EC 2.3.1.61). Catalysed by 2-oxoglutarate dehydrogenase E2 component (dihydrolipoamide succinyltransferase): NRG857_03235, NRG857_20260.
Step 6: Enzyme N6-(dihydrolipoyl)lysine => Enzyme N6-(lipoyl)lysine. Enzyme N6-(dihydrolipoyl)lysine + NAD+ <=> Enzyme N6-(lipoyl)lysine + NADH + H+ (R07618, EC 1.8.1.4). Catalysed by dihydrolipoyl dehydrogenase: NRG857_00605, NRG857_20265.
Step 7: Succinyl-CoA <=> Succinate. ATP + Succinate + CoA <=> ADP + Orthophosphate + Succinyl-CoA (R00405, EC 6.2.1.5). Catalysed by succinyl-CoA synthetase alpha subunit: NRG857_03245, NRG857_20275; succinyl-CoA synthetase beta subunit: sucC (NRG857_03240), NRG857_20270.
Step 8: Succinate <=> Fumarate. Quinone + Succinate <=> Hydroquinone + Fumarate (R02164, EC 1.3.5.1). Catalysed by succinate dehydrogenase flavoprotein subunit: sdhA (NRG857_03220); succinate dehydrogenase iron-sulfur subunit: sdhB (NRG857_03225); succinate dehydrogenase cytochrome b subunit: sdhC (NRG857_03210); succinate dehydrogenase membrane anchor subunit: sdhD (NRG857_03215); succinate dehydrogenase flavoprotein subunit: NRG857_21140; succinate dehydrogenase iron-sulfur subunit: NRG857_21135; succinate dehydrogenase subunit C: NRG857_21130; succinate dehydrogenase subunit D: NRG857_21125.
Step 9: Fumarate <=> (S)-Malate. (S)-Malate <=> Fumarate + H2O (R01082, EC 4.2.1.2). Catalysed by fumarate hydratase, class I: NRG857_08075, NRG857_20675; fumarate hydratase, class II: fumC (NRG857_08070).
Step 10: (S)-Malate => Oxaloacetate. (S)-Malate + NAD+ <=> Oxaloacetate + NADH + H+ (R00342, EC 1.1.1.37). Catalysed by malate dehydrogenase: NRG857_16015. Alternatively: (S)-Malate + Quinone <=> Oxaloacetate + Hydroquinone (R00361, EC 1.1.5.4). Catalysed by malate dehydrogenase (quinone): NRG857_11215.

## Methylcitrate cycle (module M00982, complete in this genome)
Step 1: Oxaloacetate + Propanoyl-CoA <=> 2-Methylcitrate. 2-Methylcitrate + CoA <=> Propanoyl-CoA + Oxaloacetate + H2O (R00931, EC 2.3.3.5). Catalysed by 2-methylcitrate synthase: NRG857_01630.
Step 2: 2-Methylcitrate => 2-Methyl-trans-aconitate. Reaction R11263. No gene is listed for this step.
Step 3: 2-Methyl-trans-aconitate => (Z)-But-2-ene-1,2,3-tricarboxylate. Reaction R11264. No gene is listed for this step.
Alternative to steps 2-3: 2-Methylcitrate => (Z)-But-2-ene-1,2,3-tricarboxylate. 2-Methylcitrate <=> (Z)-But-2-ene-1,2,3-tricarboxylate + H2O (R04424, EC 4.2.1.79). Catalysed by 2-methylcitrate dehydratase: prpD (NRG857_01635).
Step 4: (Z)-But-2-ene-1,2,3-tricarboxylate <=> (2S,3R)-3-Hydroxybutane-1,2,3-tricarboxylate. (2S,3R)-3-Hydroxybutane-1,2,3-tricarboxylate <=> (Z)-But-2-ene-1,2,3-tricarboxylate + H2O (R04425, EC 4.2.1.99). Catalysed by aconitate hydratase 2 / 2-methylisocitrate dehydratase: NRG857_00615; aconitate hydratase A / 2-methylisocitrate dehydratase: NRG857_06560.
Step 5: (2S,3R)-3-Hydroxybutane-1,2,3-tricarboxylate <=> Succinate. (2S,3R)-3-Hydroxybutane-1,2,3-tricarboxylate <=> Pyruvate + Succinate (R00409, EC 4.1.3.30). Catalysed by isocitrate/methylisocitrate lyase: NRG857_20015; methylisocitrate lyase: prpB (NRG857_01625).
Step 6: Succinate <=> Fumarate. Reaction R02164 (sdhA, sdhB, sdhC, sdhD, NRG857_21140, NRG857_21135, NRG857_21130, NRG857_21125), as in step 8 of module M00009.
Step 7: Fumarate <=> (S)-Malate. Reaction R01082 (NRG857_08075, NRG857_20675, fumC), as in step 9 of module M00009.
Step 8: (S)-Malate => Oxaloacetate. Reaction R00342 (NRG857_16015), as in step 10 of module M00009. Alternatively: Reaction R00361 (NRG857_11215), as in step 10 of module M00009.

## Glyoxylate cycle (module M00012, complete in this genome)
Step 1: Acetyl-CoA + Oxaloacetate <=> Citrate. Reaction R00351 (gltA, NRG857_01630), as in step 1 of module M00009.
Step 2: Citrate => cis-Aconitate. Reaction R01325 (NRG857_03425, NRG857_06560, NRG857_00615), as in step 2 of module M00009.
Step 3: cis-Aconitate => Isocitrate. Reaction R01900 (NRG857_03425, NRG857_06560, NRG857_00615), as in step 2 of module M00009.
Step 4: Isocitrate => Glyoxylate. Isocitrate <=> Succinate + Glyoxylate (R00479, EC 4.1.3.1). Catalysed by isocitrate/methylisocitrate lyase: NRG857_20015.
Step 5: Acetyl-CoA + Glyoxylate <=> (S)-Malate. (S)-Malate + CoA <=> Acetyl-CoA + H2O + Glyoxylate (R00472, EC 2.3.3.9). Catalysed by malate synthase: NRG857_14730, NRG857_20010.
Step 6: (S)-Malate <=> Oxaloacetate. Reaction R00342 (NRG857_16015), as in step 10 of module M00009.

## Entner-Doudoroff pathway, glucose-6P => glyceraldehyde-3P + pyruvate (module M00008, complete in this genome)
Step 1: beta-D-Glucose 6-phosphate => D-Glucono-1,5-lactone 6-phosphate. Reaction R02736 (NRG857_09280), as in step 1 of module M00004.
Step 2: D-Glucono-1,5-lactone 6-phosphate => 6-Phospho-D-gluconate. Reaction R02035 (NRG857_03400), as in step 2 of module M00004.
Step 3: 6-Phospho-D-gluconate => 2-Dehydro-3-deoxy-6-phospho-D-gluconate. 6-Phospho-D-gluconate <=> 2-Dehydro-3-deoxy-6-phospho-D-gluconate + H2O (R02036, EC 4.2.1.12). Catalysed by phosphogluconate dehydratase: NRG857_09275.
Step 4: 2-Dehydro-3-deoxy-6-phospho-D-gluconate <=> D-Glyceraldehyde 3-phosphate + Pyruvate (R05605, EC 4.1.2.14). Catalysed by 2-dehydro-3-deoxyphosphogluconate aldolase / (4S)-4-hydroxy-2-oxoglutarate aldolase: NRG857_09270.

## Glycine cleavage system (module M00621, complete in this genome)
Step 1: Glycine + Lipoylprotein <=> [Protein]-S8-aminomethyldihydrolipoyllysine + CO2 (R03425, EC 1.4.4.2). Catalysed by glycine cleavage system P protein (glycine dehydrogenase): NRG857_14250.
Step 2: [Protein]-S8-aminomethyldihydrolipoyllysine + Tetrahydrofolate <=> Dihydrolipoylprotein + 5,10-Methylenetetrahydrofolate + Ammonia (R04125, EC 2.1.2.10). Catalysed by glycine cleavage system T protein (aminomethyltransferase): gcvT (NRG857_14260).
Step 3: Dihydrolipoylprotein => Lipoylprotein. Dihydrolipoylprotein + NAD+ <=> Lipoylprotein + NADH + H+ (R03815, EC 1.8.1.4). Catalysed by dihydrolipoyl dehydrogenase: NRG857_00605, NRG857_20265.
Step 4: From the substrate of step 2: Glycine + Tetrahydrofolate => Ammonia + 5,10-Methylenetetrahydrofolate. Glycine + Tetrahydrofolate + NAD+ <=> 5,10-Methylenetetrahydrofolate + Ammonia + CO2 + NADH + H+ (R01221, EC 1.4.1.27). Catalysed by glycine cleavage system P protein (glycine dehydrogenase): NRG857_14250; dihydrolipoyl dehydrogenase: NRG857_00605, NRG857_20265; glycine cleavage system T protein (aminomethyltransferase): gcvT; glycine cleavage system H protein: NRG857_14255.

## Serine biosynthesis, glycerate-3P => serine (module M00020, complete in this genome)
Step 1: 3-Phospho-D-glycerate => 3-Phosphonooxypyruvate. 3-Phospho-D-glycerate + NAD+ <=> 3-Phosphonooxypyruvate + NADH + H+ (R01513, EC 1.1.1.95). Catalysed by D-3-phosphoglycerate dehydrogenase / 2-oxoglutarate reductase: NRG857_13890, NRG857_14295.
Step 2: 3-Phosphonooxypyruvate => O-Phospho-L-serine. O-Phospho-L-serine + 2-Oxoglutarate <=> 3-Phosphonooxypyruvate + L-Glutamate (R04173, EC 2.6.1.52). Catalysed by phosphoserine aminotransferase: NRG857_04130.
Step 3: O-Phospho-L-serine => L-Serine. O-Phospho-L-serine + H2O <=> L-Serine + Orthophosphate (R00582, EC 3.1.3.3). Catalysed by phosphoserine phosphatase: serB (NRG857_22190).

## Pyruvate oxidation, pyruvate => acetyl-CoA (module M00307, complete in this genome)
Step 1: Pyruvate + Thiamin diphosphate => 2-(alpha-Hydroxyethyl)thiamine diphosphate. Pyruvate + Thiamin diphosphate <=> 2-(alpha-Hydroxyethyl)thiamine diphosphate + CO2 (R00014, EC 1.2.4.1). Catalysed by pyruvate dehydrogenase E1 component: aceE (NRG857_00595).
Step 2: 2-(alpha-Hydroxyethyl)thiamine diphosphate + Enzyme N6-(lipoyl)lysine <=> [Dihydrolipoyllysine-residue acetyltransferase] S-acetyldihydrolipoyllysine + Thiamin diphosphate (R03270, EC 1.2.4.1). Catalysed by pyruvate dehydrogenase E1 component: aceE.
Step 3: [Dihydrolipoyllysine-residue acetyltransferase] S-acetyldihydrolipoyllysine => Acetyl-CoA + Enzyme N6-(dihydrolipoyl)lysine. Acetyl-CoA + Enzyme N6-(dihydrolipoyl)lysine <=> CoA + [Dihydrolipoyllysine-residue acetyltransferase] S-acetyldihydrolipoyllysine (R02569, EC 2.3.1.12). Catalysed by pyruvate dehydrogenase E2 component (dihydrolipoyllysine-residue acetyltransferase): aceF (NRG857_00600).
Alternative to steps 1-3: Pyruvate => Acetyl-CoA. Pyruvate + CoA + NAD+ <=> Acetyl-CoA + CO2 + NADH + H+ (R00209, EC 1.2.1.104). Catalysed by pyruvate dehydrogenase E1 component: aceE; dihydrolipoyl dehydrogenase: NRG857_00605, NRG857_20265; pyruvate dehydrogenase E2 component (dihydrolipoyllysine-residue acetyltransferase): aceF. Alternatively: 2 Reduced ferredoxin + Acetyl-CoA + CO2 + 2 H+ <=> 2 Oxidized ferredoxin + Pyruvate + CoA (R01196, EC 1.2.7.1). Catalysed by pyruvate-ferredoxin/flavodoxin oxidoreductase: NRG857_06920. Alternatively: Pyruvate + CoA + Oxidized flavodoxin <=> Acetyl-CoA + CO2 + Reduced flavodoxin (R10866, EC 1.2.8.1). Catalysed by pyruvate-ferredoxin/flavodoxin oxidoreductase: NRG857_06920.
Step 4: Enzyme N6-(dihydrolipoyl)lysine => Enzyme N6-(lipoyl)lysine. Reaction R07618 (NRG857_00605, NRG857_20265), as in step 6 of module M00009.

## Cysteine biosynthesis, serine => cysteine (module M00021, complete in this genome)
Step 1: L-Serine => O-Acetyl-L-serine. L-Serine + Acetyl-CoA <=> O-Acetyl-L-serine + CoA (R00586, EC 2.3.1.30). Catalysed by serine O-acetyltransferase: cysE (NRG857_17945).
Step 2: O-Acetyl-L-serine + Hydrogen sulfide => L-Cysteine. O-Acetyl-L-serine + Hydrogen sulfide <=> L-Cysteine + Acetate (R00897, EC 2.5.1.47). Catalysed by cysteine synthase: NRG857_12105.

## Phosphate acetyltransferase-acetate kinase pathway, acetyl-CoA => acetate (module M00579, complete in this genome)
Step 1: Acetyl-CoA <=> Acetyl phosphate. Acetyl-CoA + Orthophosphate <=> CoA + Acetyl phosphate (R00230, EC 2.3.1.8). Catalysed by phosphate acetyltransferase: NRG857_11635.
Step 2: Acetyl phosphate <=> Acetate. ATP + Acetate <=> ADP + Acetyl phosphate (R00315, EC 2.7.2.1). Catalysed by acetate kinase: NRG857_11630.

## Reductive pentose phosphate cycle (Calvin cycle) (module M00165, partly present)
Step 1: CO2 + D-Ribulose 1,5-bisphosphate => 3-Phospho-D-glycerate. Reaction R00024. No gene is listed for this step.
Step 2: 3-Phospho-D-glycerate <=> 3-Phospho-D-glyceroyl phosphate. Reaction R01512 (pgk), as in step 7 of module M00001.
Step 3: 3-Phospho-D-glyceroyl phosphate <=> D-Glyceraldehyde 3-phosphate. Reaction R01061 (NRG857_07010, NRG857_08910), as in step 6 of module M00001.
Step 4: D-Glyceraldehyde 3-phosphate <=> Glycerone phosphate. Reaction R01015 (tpiA), as in step 5 of module M00001.
Step 5: D-Glyceraldehyde 3-phosphate + Glycerone phosphate <=> D-Fructose 1,6-bisphosphate. Reaction R01068 (NRG857_14340, NRG857_18185, NRG857_18190, NRG857_10645), as in step 4 of module M00001.
Step 6: D-Fructose 1,6-bisphosphate => D-Fructose 6-phosphate. D-Fructose 1,6-bisphosphate + H2O <=> D-Fructose 6-phosphate + Orthophosphate (R00762, EC 3.1.3.11). Catalysed by fructose-1,6-bisphosphatase II: glpX (NRG857_19595); fructose-1,6-bisphosphatase I: NRG857_21525.
Step 7: D-Fructose 6-phosphate + D-Glyceraldehyde 3-phosphate <=> D-Erythrose 4-phosphate + D-Xylulose 5-phosphate. Reaction R01067 (NRG857_12300, NRG857_14420, NRG857_19045), as in step 8 of module M00004.
Step 8: D-Erythrose 4-phosphate + Glycerone phosphate => Sedoheptulose 1,7-bisphosphate. Sedoheptulose 1,7-bisphosphate <=> Glycerone phosphate + D-Erythrose 4-phosphate (R01829, EC 4.1.2.13). Catalysed by fructose-bisphosphate aldolase, class II: NRG857_14340, NRG857_18185, NRG857_18190; fructose-bisphosphate aldolase, class I: NRG857_10645.
Step 9: From the product of step 7: D-Erythrose 4-phosphate + D-Fructose 6-phosphate <=> Sedoheptulose 7-phosphate + D-Glyceraldehyde 3-phosphate. Reaction R08575 (NRG857_00045, NRG857_12295), as in step 7 of module M00004.
Step 10: From the product of step 8: Sedoheptulose 1,7-bisphosphate => Sedoheptulose 7-phosphate. Reaction R01845. No gene is listed for this step.
Step 11: Sedoheptulose 7-phosphate + D-Glyceraldehyde 3-phosphate <=> D-Ribose 5-phosphate + D-Xylulose 5-phosphate. Reaction R01641 (NRG857_12300, NRG857_14420, NRG857_19045), as in step 6 of module M00004.
Step 12: D-Ribose 5-phosphate <=> D-Ribulose 5-phosphate. Reaction R01056 (NRG857_14300, NRG857_10090, NRG857_20520), as in step 5 of module M00004.
Step 13: From the product of step 11: D-Xylulose 5-phosphate <=> D-Ribulose 5-phosphate. Reaction R01529 (NRG857_10065, NRG857_16760), as in step 4 of module M00004.
Step 14: D-Ribulose 5-phosphate => D-Ribulose 1,5-bisphosphate. ATP + D-Ribulose 5-phosphate <=> ADP + D-Ribulose 1,5-bisphosphate (R01523, EC 2.7.1.19). Catalysed by phosphoribulokinase: NRG857_16635.

## Reductive citrate cycle (Arnon-Buchanan cycle) (module M00173, partly present)
Step 1: Acetyl-CoA <=> Pyruvate. Reaction R01196 (NRG857_06920), as in the alternative to steps 1-3 of module M00307. Alternatively: Reaction R10866 (NRG857_06920), as in the alternative to steps 1-3 of module M00307.
Step 2: Pyruvate => Phosphoenolpyruvate. ATP + Pyruvate + H2O <=> AMP + Phosphoenolpyruvate + Orthophosphate (R00199, EC 2.7.9.2). Catalysed by pyruvate, water dikinase: NRG857_08530.
Step 3: Phosphoenolpyruvate => Oxaloacetate. Orthophosphate + Oxaloacetate <=> H2O + Phosphoenolpyruvate + CO2 (R00345, EC 4.1.1.31). Catalysed by phosphoenolpyruvate carboxylase: NRG857_19765.
Step 4: Oxaloacetate <=> (S)-Malate. Reaction R00342 (NRG857_16015), as in step 10 of module M00009.
Step 5: (S)-Malate <=> Fumarate. Reaction R01082 (NRG857_08075, NRG857_20675, fumC), as in step 9 of module M00009.
Step 6: Fumarate <=> Succinate. Reaction R02164 (sdhA, sdhB, sdhC, sdhD, NRG857_21140, NRG857_21135, NRG857_21130, NRG857_21125), as in step 8 of module M00009.
Step 7: Succinate <=> Succinyl-CoA. Reaction R00405 (NRG857_03245, NRG857_20275, sucC, NRG857_20270), as in step 7 of module M00009.
Step 8: Succinyl-CoA <=> 2-Oxoglutarate. Reaction R01197. No gene is listed for this step.
Step 9: 2-Oxoglutarate <=> Isocitrate. Reaction R00267 (NRG857_05485), as in step 3 of module M00009.
Step 10: Isocitrate => cis-Aconitate. Reaction R01900 (NRG857_03425, NRG857_06560, NRG857_00615), as in step 2 of module M00009.
Step 11: cis-Aconitate => Citrate. Reaction R01325 (NRG857_03425, NRG857_06560, NRG857_00615), as in step 2 of module M00009.
Step 12: Citrate => (3S)-Citryl-CoA. Reaction R01322. No gene is listed for this step.
Step 13: (3S)-Citryl-CoA => Oxaloacetate + Acetyl-CoA. Reaction R00354. No gene is listed for this step.

## Further reactions
Acetyl-CoA => Malonyl-CoA. ATP + Acetyl-CoA + HCO3- <=> ADP + Orthophosphate + Malonyl-CoA (R00742, EC 6.4.1.2). Catalysed by acetyl-CoA carboxylase, biotin carboxylase subunit: NRG857_16115; acetyl-CoA carboxylase carboxyl transferase subunit alpha: NRG857_00945; acetyl-CoA carboxylase carboxyl transferase subunit beta: NRG857_11730; acetyl-CoA carboxylase biotin carboxyl carrier protein: NRG857_16110.
3-Hydroxypropionyl-CoA => Propenoyl-CoA. 3-Hydroxypropionyl-CoA <=> Propenoyl-CoA + H2O (R03045, EC 4.2.1.17). Catalysed by 3-hydroxyacyl-CoA dehydrogenase / enoyl-CoA hydratase / 3-hydroxybutyryl-CoA epimerase: fadJ (NRG857_11850); 3-hydroxyacyl-CoA dehydrogenase / enoyl-CoA hydratase / 3-hydroxybutyryl-CoA epimerase / enoyl-CoA isomerase: fadB (NRG857_19200).
(R)-Methylmalonyl-CoA <=> Succinyl-CoA (R00833, EC 5.4.99.2). Catalysed by methylmalonyl-CoA mutase: NRG857_14315.
Crotonoyl-CoA <=> (S)-3-Hydroxybutanoyl-CoA. (S)-3-Hydroxybutanoyl-CoA <=> Crotonoyl-CoA + H2O (R03026, EC 4.2.1.150, 4.2.1.17). Catalysed by short-chain-enoyl-CoA hydratase: NRG857_21395; 3-hydroxyacyl-CoA dehydrogenase / enoyl-CoA hydratase / 3-hydroxybutyryl-CoA epimerase: fadJ; 3-hydroxyacyl-CoA dehydrogenase / enoyl-CoA hydratase / 3-hydroxybutyryl-CoA epimerase / enoyl-CoA isomerase: fadB.
(S)-3-Hydroxybutanoyl-CoA <=> Acetoacetyl-CoA. (S)-3-Hydroxybutanoyl-CoA + NAD+ <=> Acetoacetyl-CoA + NADH + H+ (R01975, EC 1.1.1.35). Catalysed by 3-hydroxyacyl-CoA dehydrogenase / enoyl-CoA hydratase / 3-hydroxybutyryl-CoA epimerase: fadJ; 3-hydroxyacyl-CoA dehydrogenase / enoyl-CoA hydratase / 3-hydroxybutyryl-CoA epimerase / enoyl-CoA isomerase: fadB.
Acetoacetyl-CoA <=> Acetyl-CoA. 2 Acetyl-CoA <=> CoA + Acetoacetyl-CoA (R00238, EC 2.3.1.9). Catalysed by acetyl-CoA C-acetyltransferase: NRG857_11285, NRG857_14050.
Hydrogen peroxide => Oxygen. 2 Hydrogen peroxide <=> Oxygen + 2 H2O (R00009, EC 1.11.1.6). Catalysed by catalase: katE (NRG857_08675).
Glycine => L-Serine. 5,10-Methylenetetrahydrofolate + Glycine + H2O <=> Tetrahydrofolate + L-Serine (R00945, EC 2.1.2.1). Catalysed by glycine hydroxymethyltransferase: glyA (NRG857_12665).
(S)-Malate <=> Pyruvate. (S)-Malate + NAD+ <=> Pyruvate + CO2 + NADH + H+ (R00214, EC 1.1.1.38). Catalysed by malate dehydrogenase (oxaloacetate-decarboxylating): NRG857_07335.
Acetate => Acetyl-CoA. ATP + Acetate + CoA <=> AMP + Diphosphate + Acetyl-CoA (R00235, EC 6.2.1.1). Catalysed by acetyl-CoA synthetase: NRG857_20380.
CO2 => Formate. CO2 + Hydrogen <=> Formate (R12754, EC 1.17.98.5). Catalysed by formate dehydrogenase (hydrogenase) / hydrogen-dependent carbon dioxide reductase: NRG857_20455, NRG857_20460.
10-Formyltetrahydrofolate => 5,10-Methenyltetrahydrofolate. 5,10-Methenyltetrahydrofolate + H2O <=> 10-Formyltetrahydrofolate + H+ (R01655, EC 3.5.4.9). Catalysed by methylenetetrahydrofolate dehydrogenase (NADP+) / methenyltetrahydrofolate cyclohydrolase: NRG857_02510.
5,10-Methenyltetrahydrofolate => 5,10-Methylenetetrahydrofolate. 5,10-Methylenetetrahydrofolate + NADP+ <=> 5,10-Methenyltetrahydrofolate + NADPH (R01220, EC 1.5.1.5). Catalysed by methylenetetrahydrofolate dehydrogenase (NADP+) / methenyltetrahydrofolate cyclohydrolase: NRG857_02510.
5,10-Methylenetetrahydrofolate => 5-Methyltetrahydrofolate. 5-Methyltetrahydrofolate + NAD+ <=> 5,10-Methylenetetrahydrofolate + NADH + H+ (R07168, EC 1.5.1.54). Catalysed by methylenetetrahydrofolate reductase (NADH): metF (NRG857_19695).
2-Dehydro-3-deoxy-D-gluconate => 2-Dehydro-3-deoxy-6-phospho-D-gluconate. ATP + 2-Dehydro-3-deoxy-D-gluconate <=> ADP + 2-Dehydro-3-deoxy-6-phospho-D-gluconate (R01541, EC 2.7.1.45). Catalysed by 2-dehydro-3-deoxygluconokinase: NRG857_17520.
D-arabino-Hex-3-ulose 6-phosphate <=> D-Fructose 6-phosphate (R05339, EC 5.3.1.27). Catalysed by 6-phospho-3-hexuloisomerase: NRG857_10055, NRG857_19035.
Oxaloacetate => Phosphoenolpyruvate. ATP + Oxaloacetate <=> ADP + Phosphoenolpyruvate + CO2 (R00341, EC 4.1.1.49). Catalysed by phosphoenolpyruvate carboxykinase (ATP): NRG857_16845.
(S)-Malate <=> Pyruvate + CO2. (S)-Malate + NADP+ <=> Pyruvate + CO2 + NADPH + H+ (R00216, EC 1.1.1.40). Catalysed by malate dehydrogenase (oxaloacetate-decarboxylating)(NADP+): NRG857_12290.
D-Ribose 5-phosphate <=> 5-Phospho-alpha-D-ribose 1-diphosphate. ATP + D-Ribose 5-phosphate <=> AMP + 5-Phospho-alpha-D-ribose 1-diphosphate (R01049, EC 2.7.6.1). Catalysed by ribose-phosphate pyrophosphokinase: NRG857_06180.
Succinate semialdehyde <=> 4-Hydroxybutanoic acid. 4-Hydroxybutanoic acid + NAD+ <=> Succinate semialdehyde + NADH + H+ (R01644, EC 1.1.1.61). Catalysed by 4-hydroxybutyrate dehydrogenase / sulfolactaldehyde 3-reductase: NRG857_19350.
2-Oxoglutarate => Succinyl-CoA. 2-Oxoglutarate + CoA + NAD+ <=> Succinyl-CoA + CO2 + NADH + H+ (R08549, EC 1.2.1.105). Catalysed by 2-oxoglutarate dehydrogenase E1 component: sucA; dihydrolipoyl dehydrogenase: NRG857_00605, NRG857_20265; 2-oxoglutarate dehydrogenase E2 component (dihydrolipoamide succinyltransferase): NRG857_03235, NRG857_20260.
alpha-D-Glucose 6-phosphate <=> beta-D-Fructose 6-phosphate (R02740, EC 5.3.1.9). Catalysed by glucose-6-phosphate isomerase: pgi.
L-Serine => Ammonia + Pyruvate. L-Serine <=> Pyruvate + Ammonia (R00220, EC 4.3.1.17, 4.3.1.19). Catalysed by L-serine dehydratase: NRG857_09070, NRG857_13700, NRG857_15475; threonine dehydratase: NRG857_15500, NRG857_18740.
Ammonia => Carbamoyl phosphate. ATP + Ammonia + HCO3- <=> ADP + Carbamoyl phosphate + H2O (R00150, EC 2.7.2.2). Catalysed by carbamate kinase: NRG857_01585, NRG857_02465, NRG857_14105, NRG857_19070, NRG857_21620.
Formate => CO2. Formate + NAD+ <=> H+ + CO2 + NADH (R00519, EC 1.17.1.9). Catalysed by formate dehydrogenase major subunit: NRG857_19440, NRG857_19445; formate dehydrogenase iron-sulfur subunit: NRG857_19435; formate dehydrogenase subunit gamma: NRG857_19430.
D-Gluconic acid => 6-Phospho-D-gluconate. ATP + D-Gluconic acid <=> ADP + 6-Phospho-D-gluconate (R01737, EC 2.7.1.12). Catalysed by gluconokinase: gntK (NRG857_17050), idnK (NRG857_21705).
Formaldehyde => Formate. S-Formylglutathione + H2O <=> Formate + Glutathione (R00527, EC 3.1.2.12). Catalysed by S-formylglutathione hydrolase: NRG857_01680, NRG857_10940.
Formaldehyde => Formate. S-(Hydroxymethyl)glutathione + NAD+ <=> S-Formylglutathione + NADH + H+ (R06983, EC 1.1.1.284). Catalysed by S-(hydroxymethyl)glutathione dehydrogenase / alcohol dehydrogenase: NRG857_01685.

## Modules complete in this genome
Serine biosynthesis, glycerate-3P => serine (M00020)
Cysteine biosynthesis, serine => cysteine (M00021)
Citrate cycle, first carbon oxidation, oxaloacetate => 2-oxoglutarate (M00010)
Citrate cycle, second carbon oxidation, 2-oxoglutarate => oxaloacetate (M00011)
Glyoxylate cycle (M00012)
Glycolysis, core module involving three-carbon compounds (M00002)
Pentose phosphate pathway (Pentose phosphate cycle) (M00004)
PRPP biosynthesis, ribose-5P => PRPP (M00005)
Pentose phosphate pathway, oxidative phase, glucose-6P => ribulose-5P (M00006)
Glycolysis (Embden-Meyerhof pathway), glucose => pyruvate (M00001)
Pentose phosphate pathway, non-oxidative phase, fructose-6P => ribose-5P (M00007)
Entner-Doudoroff pathway, glucose-6P => glyceraldehyde-3P + pyruvate (M00008)
Citrate cycle (TCA cycle, Krebs cycle) (M00009)
Glycine cleavage system (M00621)
Phosphate acetyltransferase-acetate kinase pathway, acetyl-CoA => acetate (M00579)
CAM (Crassulacean acid metabolism), dark (M00168)
Pyruvate oxidation, pyruvate => acetyl-CoA (M00307)
Methylcitrate cycle (M00982)
